One subsystem of EMBL GEMs Rhodobaca barguzinensis alga05, a genome-scale metabolic model of Rhodobaca barguzinensis alga05: 20 reactions and 20 genes.
The model file names no subsystems; reactions are grouped by the subsystem or pathway that their identifiers have in BiGG, VMH, KEGG or MetaCyc, so a group may be only a fragment of its pathway.

1. Adenylosuccinate synthase, EC 6.3.4.4
   L-Aspartate + GTP + IMP → N6-(1,2-Dicarboxyethyl)-AMP + GDP + 2 H+ + Phosphate  (cytosol)
   Genes: WP_071479044.1

2. Adenylsuccinate lyase, EC 4.3.2.2
   N6-(1,2-Dicarboxyethyl)-AMP ⇌ AMP + Fumarate  (cytosol)
   Genes: WP_071480797.1

3. Adenylosuccinate lyase, EC 4.3.2.2
   (S)-2-[5-Amino-1-(5-phospho-D-ribosyl)imidazole-4-carboxamido]succinate ⇌ 5-Amino-1-(5-Phospho-D-ribosyl)imidazole-4-carboxamide + Fumarate  (cytosol)
   Genes: WP_071480797.1

4. Phosphoribosylaminoimidazolecarboxamide formyltransferase, EC 2.1.2.3
   10-Formyltetrahydrofolate + 5-Amino-1-(5-Phospho-D-ribosyl)imidazole-4-carboxamide ⇌ 5-Formamido-1-(5-phospho-D-ribosyl)imidazole-4-carboxamide + 5,6,7,8-Tetrahydrofolate  (cytosol)
   Genes: WP_071479181.1

5. IMP cyclohydrolase, EC 3.5.4.10
   H2O + IMP ⇌ 5-Formamido-1-(5-phospho-D-ribosyl)imidazole-4-carboxamide  (cytosol)
   Genes: WP_071479181.1

6. Phosphoribosylglycinamide formyltransferase, EC 2.1.2.2
   10-Formyltetrahydrofolate + N1-(5-Phospho-D-ribosyl)glycinamide ⇌ N2-Formyl-N1-(5-phospho-D-ribosyl)glycinamide + H+ + 5,6,7,8-Tetrahydrofolate  (cytosol)
   Genes: WP_071481232.1

7. Phosphoribosylformylglycinamidine synthase, EC 6.3.5.3
   ATP + N2-Formyl-N1-(5-phospho-D-ribosyl)glycinamide + L-Glutamine + H2O → ADP + 2-(Formamido)-N1-(5-phospho-D-ribosyl)acetamidine + L-Glutamate + H+ + Phosphate  (cytosol)
   Genes: WP_071481446.1

8. Phosphoribosylaminoimidazole synthase, EC 6.3.3.1
   ATP + 2-(Formamido)-N1-(5-phospho-D-ribosyl)acetamidine → ADP + 5-amino-1-(5-phospho-D-ribosyl)imidazole + 2 H+ + Phosphate  (cytosol)
   Genes: WP_071481233.1

9. Aspartate carbamoyltransferase, EC 2.1.3.2
   L-Aspartate + Carbamoyl phosphate → N-Carbamoyl-L-aspartate + H+ + Phosphate  (cytosol)
   Genes: WP_071481325.1

10. Dihydroorotase, EC 3.5.2.3
   (S)-Dihydroorotate + H2O ⇌ N-Carbamoyl-L-aspartate + H+  (cytosol)
   Genes: WP_071480782.1 or WP_071482238.1

11. CTP synthase (glutamine), EC 6.3.4.2
   ATP + L-Glutamine + H2O + UTP → ADP + CTP + L-Glutamate + 2 H+ + Phosphate  (cytosol)
   Genes: WP_071479042.1

12. Dihydoorotic acid dehydrogenase  irreversible, EC 1.3.99.11
   (S)-Dihydroorotate + O2 → Hydrogen peroxide + Orotate  (cytosol)

13. Orotate phosphoribosyltransferase, EC 2.4.2.10
   Orotidine 5'-phosphate + Diphosphate ⇌ Orotate + 5-Phospho-alpha-D-ribose 1-diphosphate  (cytosol)
   Genes: WP_071480781.1

14. Glutamine phosphoribosyldiphosphate amidotransferase, EC 2.4.2.14
   L-Glutamine + H2O + 5-Phospho-alpha-D-ribose 1-diphosphate → L-Glutamate + Diphosphate + 5-Phospho-beta-D-ribosylamine  (cytosol)
   Genes: WP_071480915.1 or WP_071481493.1

15. Phosphoribosylglycinamide synthase, EC 6.3.4.13
   ATP + Glycine + 5-Phospho-beta-D-ribosylamine ⇌ ADP + N1-(5-Phospho-D-ribosyl)glycinamide + H+ + Phosphate  (cytosol)
   Genes: WP_071481233.1 or WP_071481316.1

16. IMP dehydrogenase, EC 1.1.1.205
   H2O + IMP + Nicotinamide adenine dinucleotide → H+ + Nicotinamide adenine dinucleotide - reduced + Xanthosine 5'-phosphate  (cytosol)
   Genes: WP_071480859.1 or WP_071481755.1

17. GMP synthase, EC 6.3.5.2
   ATP + Ammonium + Xanthosine 5'-phosphate → AMP + GMP + 2 H+ + Diphosphate  (cytosol)
   Genes: WP_071482249.1

18. GMP synthase, EC 6.3.5.2
   ATP + L-Glutamine + H2O + Xanthosine 5'-phosphate → AMP + L-Glutamate + GMP + 2 H+ + Diphosphate  (cytosol)
   Genes: WP_071480775.1 or WP_071482249.1

19. Orotidine-5'-phosphate decarboxylase, EC 4.1.1.23
   H+ + Orotidine 5'-phosphate → CO2 + UMP  (cytosol)
   Genes: WP_071480732.1

20. Phosphoribosylaminoimidazolesuccinocarboxamide synthase, EC 6.3.2.6
   5-amino-1-(5-phospho-D-ribosyl)imidazole-4-carboxylate + L-Aspartate + ATP → (S)-2-[5-Amino-1-(5-phospho-D-ribosyl)imidazole-4-carboxamido]succinate + ADP + H+ + Phosphate  (cytosol)
   Genes: WP_071480901.1

Subsystem: Purine and Pyrimidine Biosynthesis